One subsystem of iSF_1195 (pascalaldo/bigg_models_data), a genome-scale metabolic model of an organism or community that the file does not name: 13 reactions and 12 genes.

1. S-adenosylhomocysteine nucleosidase, EC 3.2.2.9
   S-Adenosyl-L-homocysteine + H2O → Adenine + S-Ribosyl-L-homocysteine  (cytosol)
   Genes: SF0151

2. S-ribosylhomocysteine cleavage enzyme, EC 4.4.1.21
   S-Ribosyl-L-homocysteine → 4,5-dihydroxy-2,3-pentanedione + L-Homocysteine  (cytosol)
   Genes: SF2714

3. 4,5-dihydroxy-2,3-pentanedione cyclization (spontaneous)
   4,5-dihydroxy-2,3-pentanedione → (2R,4S)-2-methyl-2,4-dihydroxydihydrofuran-3-one  (cytosol)
   Genes: none (spontaneous)

4. (2R,4S)-2-methyl-2,3,3,4-tetrahydroxytetrahydrofuran synthesis (spontaneous)
   H2O + (2R,4S)-2-methyl-2,4-dihydroxydihydrofuran-3-one → (2R,4S)-2-methyl-2,3,3,4-tetrahydroxytetrahydrofuran  (cytosol)
   Genes: none (spontaneous)

5. 4 5 dihydroxy 2 3 pentanedione cyclization spontaneous
   4,5-dihydroxy-2,3-pentanedione → 4-hydroxy-5-methyl-3-2H-furanone + H2O  (cytosol)
   Genes: none (spontaneous)

6. methionine synthase, EC 2.1.1.13
   5-Methyltetrahydrofolate + L-Homocysteine → H+ + L-Methionine + 5,6,7,8-Tetrahydrofolate  (cytosol)
   Genes: SF4085 or SF3907

7. methionine adenosyltransferase, EC 2.5.1.6
   L-Methionine + H2O + ATP → Diphosphate + Phosphate + S-Adenosyl-L-methionine  (cytosol)
   Genes: SF2933

8. methionine oxidation (spontaneous)
   L-Methionine + Hydrogen peroxide → L-Methionine Sulfoxide + H2O  (cytosol)
   Genes: none (spontaneous)

9. L-methionine-S-oxide reductase, EC 1.8.4.13, 1.8.4.14
   L-Methionine Sulfoxide + Reduced thioredoxin → L-Methionine + H2O + Oxidized thioredoxin  (cytosol)
   Genes: (SF4268 and SF2644) or (SF4268 and SF3854)

10. methionine oxidation 2 (spontaneous)
   Hydrogen peroxide + L-Methionine → H2O + L-methionine-R-sulfoxide  (cytosol)
   Genes: none (spontaneous)

11. L-methionine-R-sulfoxide reductase, EC 1.8.4.14
   L-methionine-R-sulfoxide + Reduced thioredoxin → L-Methionine + H2O + Oxidized thioredoxin  (cytosol)
   Genes: (SF1445 and SF2644) or (SF1445 and SF3854)

12. O-succinylhomoserine lyase (L-cysteine), EC 2.5.1.48
   L-Cysteine + O-Succinyl-L-homoserine → H+ + Succinate + L-Cystathionine  (cytosol)
   Genes: SF4017

13. cystathionine b-lyase, EC 4.4.1.8
   H2O + L-Cystathionine → Pyruvate + L-Homocysteine + Ammonium  (cytosol)
   Genes: SF1647 or SF3053

Genes: SF0151, SF1647, SF3053, SF2933, SF4085, SF3907, SF4268, SF2644, SF3854, SF1445, SF2714, SF4017

Subsystem: Methionine Metabolism